Pathway: Biosynthesis of cofactors - Triticum aestivum (bread wheat) (part 2 of 2)
KEGG pathway taes01240
Organism: Triticum aestivum (bread wheat) (Eukaryotes > Plants > Monocots > Grass family)
Genes are placed on KEGG's reference pathway by orthology. The organism may not use every step.

## Pimeloyl-ACP biosynthesis, BioC-BioH pathway, malonyl-ACP => pimeloyl-ACP (module M00572, partly present)
2) Malonyl-[acp] methyl ester => 3-Ketoglutaryl-[acp] methyl ester. Malonyl-[acp] methyl ester + Malonyl-[acyl-carrier protein] <=> 3-Ketoglutaryl-[acp] methyl ester + CO2 + Acyl-carrier protein (R10115, EC 2.3.1.179). Catalysed by 3-oxoacyl-[acyl-carrier-protein] synthase II: 123040824, 123043904, 123044212, 123045580, 123051766, 123051769, 123052088, 123053419, 123086159, 123091887, 123097318, 123132588, 123136726, 123144204, 123149591, 123156046, 123165426, 123187677, 123187678, 123187945, 123189323.
3) 3-Ketoglutaryl-[acp] methyl ester => 3-Hydroxyglutaryl-[acp] methyl ester. 3-Ketoglutaryl-[acp] methyl ester + NADPH + H+ <=> 3-Hydroxyglutaryl-[acp] methyl ester + NADP+ (R10116, EC 1.1.1.100). Catalysed by 3-oxoacyl-[acyl-carrier protein] reductase: 123045271, 123053106, 123059909, 123067762, 123068392, 123096469, 123097106, 123098854, 123105569, 123105793, 123107826, 123113873, 123116974, 123122822, 123123388, 123140731, 123144430, 123157640, 123170900, 123173215, 123182964, 123189013.
4) 3-Hydroxyglutaryl-[acp] methyl ester => Enoylglutaryl-[acp] methyl ester. 3-Hydroxyglutaryl-[acp] methyl ester <=> Enoylglutaryl-[acp] methyl ester + H2O (R10117, EC 4.2.1.59). Catalysed by 3-hydroxyacyl-[acyl-carrier-protein] dehydratase: 123046121, 123054001, 123189890.
5) Enoylglutaryl-[acp] methyl ester => Glutaryl-[acp] methyl ester. Enoylglutaryl-[acp] methyl ester + NADPH + H+ <=> Glutaryl-[acp] methyl ester + NADP+ (R10118, EC 1.3.1.10). Catalysed by enoyl-[acyl-carrier protein] reductase I: 123103401, 123120963, 123148112, 123157231, 123166163, 543343.
6) Glutaryl-[acp] methyl ester => 3-Ketopimeloyl-[acp] methyl ester. Glutaryl-[acp] methyl ester + Malonyl-[acyl-carrier protein] <=> 3-Ketopimeloyl-[acp] methyl ester + CO2 + Acyl-carrier protein (R10119, EC 2.3.1.179). Catalysed by 3-oxoacyl-[acyl-carrier-protein] synthase II: 123040824, 123043904, 123044212, 123045580, 123051766, 123051769, 123052088, 123053419, 123086159, 123091887, 123097318, 123132588, 123136726, 123144204, 123149591, 123156046, 123165426, 123187677, 123187678, 123187945, 123189323.
7) 3-Ketopimeloyl-[acp] methyl ester => 3-Hydroxypimeloyl-[acp] methyl ester. 3-Ketopimeloyl-[acp] methyl ester + NADPH + H+ <=> 3-Hydroxypimeloyl-[acp] methyl ester + NADP+ (R10120, EC 1.1.1.100). Catalysed by 3-oxoacyl-[acyl-carrier protein] reductase: 123045271, 123053106, 123059909, 123067762, 123068392, 123096469, 123097106, 123098854, 123105569, 123105793, 123107826, 123113873, 123116974, 123122822, 123123388, 123140731, 123144430, 123157640, 123170900, 123173215, 123182964, 123189013.
8) 3-Hydroxypimeloyl-[acp] methyl ester => Enoylpimeloyl-[acp] methyl ester. 3-Hydroxypimeloyl-[acp] methyl ester <=> Enoylpimeloyl-[acp] methyl ester + H2O (R10121, EC 4.2.1.59). Catalysed by 3-hydroxyacyl-[acyl-carrier-protein] dehydratase: 123046121, 123054001, 123189890.
9) Enoylpimeloyl-[acp] methyl ester => Pimeloyl-[acyl-carrier protein] methyl ester. Enoylpimeloyl-[acp] methyl ester + NADPH + H+ <=> Pimeloyl-[acyl-carrier protein] methyl ester + NADP+ (R10122, EC 1.3.1.10). Catalysed by enoyl-[acyl-carrier protein] reductase I: 123103401, 123120963, 123148112, 123157231, 123166163, 543343.
10) Pimeloyl-[acyl-carrier protein] methyl ester => Pimeloyl-[acyl-carrier protein]. Reaction R09725. No gene is listed for this step.

## Ubiquinone biosynthesis, eukaryotes, 4-hydroxybenzoate + polyprenyl-PP => ubiquinone (module M00128, partly present)
1) 4-Hydroxybenzoate + all-trans-Polyprenyl diphosphate => 4-Hydroxy-3-polyprenylbenzoate. all-trans-Polyprenyl diphosphate + 4-Hydroxybenzoate <=> 4-Hydroxy-3-polyprenylbenzoate + Diphosphate (R05000, EC 2.5.1.39). Catalysed by 4-hydroxybenzoate polyprenyltransferase: 123117613, 123129153, 123135239, 123142252.
2) 4-Hydroxy-3-polyprenylbenzoate => 3,4-Dihydroxy-5-polyprenylbenzoate. 4-Hydroxy-3-polyprenylbenzoate + 2 Reduced [2Fe-2S] ferredoxin + Oxygen + 2 H+ <=> 3,4-Dihydroxy-5-polyprenylbenzoate + 2 Oxidized [2Fe-2S] ferredoxin + H2O (R08770, EC 1.14.15.45). Catalysed by 4-hydroxy-3-polyprenylbenzoate 5-hydroxylase / 2-methoxy-6-polyprenylphenol 4-hydroxylase: 123084128, 123087733, 123114196, 123123683.
3) 3,4-Dihydroxy-5-polyprenylbenzoate => 3-Methoxy-4-hydroxy-5-polyprenylbenzoate. 3,4-Dihydroxy-5-polyprenylbenzoate + S-Adenosyl-L-methionine <=> 3-Methoxy-4-hydroxy-5-polyprenylbenzoate + S-Adenosyl-L-homocysteine (R08771, EC 2.1.1.114). Catalysed by polyprenyldihydroxybenzoate methyltransferase / 3-demethylubiquinol 3-O-methyltransferase: 123151503, 123160250, 123165173.
4) 3-Methoxy-4-hydroxy-5-polyprenylbenzoate => 2-Polyprenyl-6-methoxyphenol. 3-Methoxy-4-hydroxy-5-polyprenylbenzoate <=> 2-Polyprenyl-6-methoxyphenol + CO2 (R08772, EC 4.1.1.130). Catalysed by 4-hydroxy-3-methoxy-5-polyprenylbenzoate decarboxylase: 123047355, 123055156, 123191007.
5) 2-Polyprenyl-6-methoxyphenol => 2-Methoxy-6-all-trans-polyprenyl-1,4-benzoquinol. 2-Polyprenyl-6-methoxyphenol + 2 Reduced [2Fe-2S] ferredoxin + Oxygen + 2 H+ <=> 2-Methoxy-6-all-trans-polyprenyl-1,4-benzoquinol + 2 Oxidized [2Fe-2S] ferredoxin + H2O (R13426, EC 1.14.15.46). Catalysed by 4-hydroxy-3-polyprenylbenzoate 5-hydroxylase / 2-methoxy-6-polyprenylphenol 4-hydroxylase: 123084128, 123087733, 123114196, 123123683.
6) 2-Methoxy-6-all-trans-polyprenyl-1,4-benzoquinol => 5-Methoxy-2-methyl-3-(all-trans-polyprenyl)benzene-1,4-diol. S-Adenosyl-L-methionine + 2-Methoxy-6-all-trans-polyprenyl-1,4-benzoquinol <=> S-Adenosyl-L-homocysteine + 5-Methoxy-2-methyl-3-(all-trans-polyprenyl)benzene-1,4-diol (R09737, EC 2.1.1.201). Catalysed by 2-methoxy-6-polyprenyl-1,4-benzoquinol methylase: 123047002, 123054837, 123190680.
7) 5-Methoxy-2-methyl-3-(all-trans-polyprenyl)benzene-1,4-diol => 2-Polyprenyl-3-methyl-6-methoxy-1,4-benzoquinone. Reaction R13456. No gene is listed for this step.
8) 2-Polyprenyl-3-methyl-6-methoxy-1,4-benzoquinone => 2-Polyprenyl-3-methyl-5-hydroxy-6-methoxy-1,4-benzoquinone. Reaction R13408. No gene is listed for this step.
9) 2-Polyprenyl-3-methyl-5-hydroxy-6-methoxy-1,4-benzoquinone => Ubiquinone. 2-Polyprenyl-3-methyl-5-hydroxy-6-methoxy-1,4-benzoquinone + S-Adenosyl-L-methionine <=> Ubiquinone + S-Adenosyl-L-homocysteine (R08781, EC 2.1.1.64). Catalysed by polyprenyldihydroxybenzoate methyltransferase / 3-demethylubiquinol 3-O-methyltransferase: 123151503, 123160250, 123165173.

## Ascorbate biosynthesis, animals, glucose-1P => ascorbate (module M00129, partly present)
1) D-Glucose 1-phosphate => UDP-glucose. UTP + D-Glucose 1-phosphate <=> Diphosphate + UDP-glucose (R00289, EC 2.7.7.9). Catalysed by UTP--glucose-1-phosphate uridylyltransferase: 123104746, 123113033, 123122544, 123131798, 123135678, 123143248.
2) UDP-glucose => UDP-glucuronate. UDP-glucose + H2O + 2 NAD+ <=> UDP-glucuronate + 2 NADH + 2 H+ (R00286, EC 1.1.1.22). Catalysed by UDPglucose 6-dehydrogenase: 123082266, 123086512, 123087083, 123090881, 123091483, 123094483, 123095906, 123096447, 123099576, 123105079, 123113372, 123122887.
3) UDP-glucuronate => beta-D-Glucuronoside. Reaction R01383. No gene is listed for this step.
4) beta-D-Glucuronoside => D-Glucuronate. Reaction R01478. No gene is listed for this step.
5) D-Glucuronate => L-Gulonate. L-Gulonate + NADP+ <=> D-Glucuronate + NADPH + H+ (R01481, EC 1.1.1.2). Catalysed by alcohol dehydrogenase (NADP+): 123058727, 123058749, 123058761, 123058789, 123059928, 123062591, 123068371, 123071407, 123071408, 123074978, 123076917, 123079749, 123084388, 123084503, 123084525, 123084580, 123093522, 123093541, 123135779, 123135793, 123136851, 123150302, 123162074, 123162596, 123162659, 123169813, 123182231, 123182232, 123182234, 123182235, 123182237, 123182238, 123182239, 123182352.
6) L-Gulonate => L-Gulono-1,4-lactone. Reaction R02933. No gene is listed for this step.
7) L-Gulono-1,4-lactone => Ascorbate. L-Gulono-1,4-lactone + Oxygen <=> L-xylo-Hexulonolactone + Hydrogen peroxide (R03184, EC 1.1.3.8). Catalysed by L-gulonolactone oxidase: 123048285, 123066746, 123089611, 123089612, 123089614, 123089822, 123089862, 123092822, 123093851, 123094025, 123097240, 123099264, 123100631, 123100633, 123100765, 123101824, 123101825, 123101827, 123101829, 123106721, 123107558, 123108491, 123116691, 123116692, 123119844, 123125279, 123131962, 123132483, 123135990, 123136553, 123141964, 123143483, 123144060, 123144985, 123147570, 123150957, 123152785, 123155524, 123157605, 123160313, 123160726, 123163995, 123164389, 123165451, 123168064, 123169611, 123169788, 123169797, 123177331, 123179789, 123184342. Then: Ascorbate <=> L-xylo-Hexulonolactone (R00647). Non-enzymatic. Alternatively: L-Gulono-1,4-lactone + Oxygen <=> Ascorbate + Hydrogen peroxide (R10053, EC 1.1.3.8). Catalysed by L-gulonolactone oxidase: 123048285, 123066746, 123089611, 123089612, 123089614, 123089822, 123089862, 123092822, 123093851, 123094025, 123097240, 123099264, 123100631, 123100633, 123100765, 123101824, 123101825, 123101827, 123101829, 123106721, 123107558, 123108491, 123116691, 123116692, 123119844, 123125279, 123131962, 123132483, 123135990, 123136553, 123141964, 123143483, 123144060, 123144985, 123147570, 123150957, 123152785, 123155524, 123157605, 123160313, 123160726, 123163995, 123164389, 123165451, 123168064, 123169611, 123169788, 123169797, 123177331, 123179789, 123184342.

## Pantothenate biosynthesis, valine/L-aspartate => pantothenate (module M00119, partly present)
1) L-Valine <=> 3-Methyl-2-oxobutanoic acid. L-Valine + 2-Oxoglutarate <=> 3-Methyl-2-oxobutanoic acid + L-Glutamate (R01214, EC 2.6.1.42). Catalysed by branched-chain amino acid aminotransferase: 123046344, 123051635, 123054197, 123085100, 123092890, 123093865, 123098169, 123099089, 123106048, 123127641, 123181598, 123190088.
2) 3-Methyl-2-oxobutanoic acid => 2-Dehydropantoate. 5,10-Methylenetetrahydrofolate + 3-Methyl-2-oxobutanoic acid + H2O <=> Tetrahydrofolate + 2-Dehydropantoate (R01226, EC 2.1.2.11). Catalysed by 3-methyl-2-oxobutanoate hydroxymethyltransferase: 123060760, 123069319, 123077840.
3) 2-Dehydropantoate => (R)-Pantoate. Reaction R02472. No gene is listed for this step.
4) New starting compound: L-Aspartate => beta-Alanine. Reaction R00489. No gene is listed for this step.
5) (R)-Pantoate + beta-Alanine => Pantothenate. ATP + (R)-Pantoate + beta-Alanine <=> AMP + Diphosphate + Pantothenate (R02473, EC 6.3.2.1). Catalysed by pantoate--beta-alanine ligase: 123060381, 123087560, 123114370, 123123868, 123165846.

## C1-unit interconversion, prokaryotes (module M00140, partly present)
1) Tetrahydrofolate => 5,10-Methylenetetrahydrofolate. 5,10-Methylenetetrahydrofolate + Glycine + H2O <=> Tetrahydrofolate + L-Serine (R00945, EC 2.1.2.1). Catalysed by glycine hydroxymethyltransferase: 123046970, 123052367, 123054800, 123062770, 123071594, 123079940, 123086926, 123091051, 123096060, 123128436, 123181675, 123190643.
2) 5,10-Methylenetetrahydrofolate <=> 5,10-Methenyltetrahydrofolate. Reaction R01220. No gene is listed for this step.
3) 5,10-Methenyltetrahydrofolate <=> 10-Formyltetrahydrofolate. Reaction R01655. No gene is listed for this step.
4) 10-Formyltetrahydrofolate => Tetrahydrofolate. Tetrahydrofolate + Formate + ATP <=> ADP + Orthophosphate + 10-Formyltetrahydrofolate (R00943, EC 6.3.4.3). Catalysed by formate--tetrahydrofolate ligase: 123112155.

## Further reactions
  7,8-Dihydroneopterin => 6-(Hydroxymethyl)-7,8-dihydropterin. 7,8-Dihydroneopterin <=> Glycolaldehyde + 6-(Hydroxymethyl)-7,8-dihydropterin (R03504, EC 4.1.2.25). Catalysed by 7,8-dihydroneopterin aldolase/epimerase/oxygenase: 123105831, 123152667, 123157917, 123168132, 123180060, 542903.
  Dihydropteroate => Dihydrofolate. ATP + Dihydropteroate + L-Glutamate <=> ADP + Orthophosphate + Dihydrofolate (R02237, EC 6.3.2.12, 6.3.2.17). Catalysed by folylpolyglutamate synthase: 100049051, 123099239, 123181205; dihydrofolate synthase: 123110173, 123119219.
  Dihydrofolate <=> Tetrahydrofolate. Tetrahydrofolate + NAD+ <=> Dihydrofolate + NADH + H+ (R00936, EC 1.5.1.3). Catalysed by dihydrofolate reductase / thymidylate synthase: 123047147, 123054960, 123190811.
  Dihydrofolate <=> Tetrahydrofolate. Tetrahydrofolate + NADP+ <=> Dihydrofolate + NADPH + H+ (R00939, EC 1.5.1.3). Catalysed by dihydrofolate reductase / thymidylate synthase: 123047147, 123054960, 123190811.
  2-Oxo-3-hydroxy-4-phosphobutanoate <=> O-Phospho-4-hydroxy-L-threonine. O-Phospho-4-hydroxy-L-threonine + 2-Oxoglutarate <=> 2-Oxo-3-hydroxy-4-phosphobutanoate + L-Glutamate (R05085, EC 2.6.1.52). Catalysed by phosphoserine aminotransferase: 123084884, 123093205, 123098468, 123157855.
  L-Glutamine => Carbamoyl phosphate. 2 ATP + L-Glutamine + HCO3- + H2O <=> 2 ADP + Orthophosphate + L-Glutamate + Carbamoyl phosphate (R00575, EC 6.3.5.5). Catalysed by carbamoyl-phosphate synthase large subunit: 123061334, 123069957, 123078414; carbamoyl-phosphate synthase small subunit: 123103246, 123111435, 123120553.
  Carbamoyl phosphate => N-Carbamoyl-L-aspartate. Carbamoyl phosphate + L-Aspartate <=> Orthophosphate + N-Carbamoyl-L-aspartate (R01397, EC 2.1.3.2). Catalysed by aspartate carbamoyltransferase catalytic subunit: 123102911, 123111087, 123120027.
  N-Carbamoyl-L-aspartate => (S)-Dihydroorotate. (S)-Dihydroorotate + H2O <=> N-Carbamoyl-L-aspartate (R01993, EC 3.5.2.3). Catalysed by dihydroorotase: 123061925, 123070621, 123079024.
  (S)-Dihydroorotate => Orotate. (S)-Dihydroorotate + Quinone <=> Orotate + Hydroquinone (R01868, EC 1.3.5.2). Catalysed by dihydroorotate dehydrogenase: 123047393, 123055194, 123191029.
  Orotate + 5-Phospho-alpha-D-ribose 1-diphosphate => Orotidine 5'-phosphate. Orotidine 5'-phosphate + Diphosphate <=> Orotate + 5-Phospho-alpha-D-ribose 1-diphosphate (R01870, EC 2.4.2.10). Catalysed by uridine monophosphate synthetase: 123072523, 123080737, 123080740.
  Orotidine 5'-phosphate => UMP. Orotidine 5'-phosphate <=> UMP + CO2 (R00965, EC 4.1.1.23). Catalysed by uridine monophosphate synthetase: 123072523, 123080737, 123080740.
  (8S)-3',8-Cyclo-7,8-dihydroguanosine 5'-triphosphate => Precursor Z. (8S)-3',8-Cyclo-7,8-dihydroguanosine 5'-triphosphate + H2O <=> Precursor Z + Diphosphate (R11372, EC 4.6.1.17). Catalysed by cyclic pyranopterin monophosphate synthase: 123053545.
  Molybdopterin => Adenylated molybdopterin. ATP + Molybdopterin <=> Diphosphate + Adenylated molybdopterin (R09726, EC 2.7.7.75). Catalysed by gephyrin: 123054822, 123190667.
  Adenylated molybdopterin => Molybdoenzyme molybdenum cofactor. Adenylated molybdopterin + Molybdate <=> Molybdoenzyme molybdenum cofactor + AMP + H2O (R09735, EC 2.10.1.1). Catalysed by gephyrin: 123054822, 123190667.
  3-Aminopropanal => beta-Alanine. 3-Aminopropanal + NAD+ + H2O <=> beta-Alanine + NADH + H+ (R00904, EC 1.2.1.3). Catalysed by aldehyde dehydrogenase (NAD+): 123046171, 123054052, 123086691, 123090531, 123090535, 123091307, 123096283, 123102835, 123111064, 123120057, 123127862, 123128273, 123137778, 123137781, 123144959, 123144961, 123145386, 123150072, 123155636, 123169885, 123189943.
  D-Ribose 5-phosphate + D-Glyceraldehyde 3-phosphate + L-Glutamine => Pyridoxal phosphate. D-Ribose 5-phosphate + D-Glyceraldehyde 3-phosphate + L-Glutamine <=> Pyridoxal phosphate + L-Glutamate + 3 H2O + Orthophosphate (R10089, EC 4.3.3.6). Catalysed by pyridoxal 5'-phosphate synthase pdxS subunit: 123045174, 778399; pyridoxal 5'-phosphate synthase pdxT subunit: 123084744.
  7,8-Dihydroneopterin 3'-triphosphate => 7,8-Dihydroneopterin. 7,8-Dihydroneopterin 3'-triphosphate + 3 H2O <=> 7,8-Dihydroneopterin + 3 Orthophosphate (R04620, EC 3.1.3.1). Catalysed by alkaline phosphatase D: 123137163.
  Chorismate => 4-Amino-4-deoxychorismate. Chorismate + L-Glutamine <=> 4-Amino-4-deoxychorismate + L-Glutamate (R01716, EC 2.6.1.85). Catalysed by para-aminobenzoate synthetase: 123164873.
  4-Amino-4-deoxychorismate => 4-Aminobenzoate. 4-Amino-4-deoxychorismate <=> 4-Aminobenzoate + Pyruvate (R05553, EC 4.1.3.38). Catalysed by 4-amino-4-deoxychorismate lyase: 123060845, 123069428, 123077932, 123127210, 123136809, 123144294.
  Phylloquinone => Phylloquinol. Phylloquinone + NADH + H+ <=> Phylloquinol + NAD+ (R03816, EC 1.6.5.2). Catalysed by NAD(P)H dehydrogenase (quinone): 123041286, 123043477, 123043824, 123048813, 123049278, 123049279, 123051690, 123061454, 123062269, 123071027, 123079401, 123081838, 123094951, 123100024, 123105020, 123113309, 123119003, 123122824, 123138602, 123152487, 123153312, 123161194, 123161883, 123168358, 123169998, 123180873, 123182518, 123184820, 123184821, 123185340, 123185341, 123185342, 123185343.
  Heme => Heme O. Heme + H2O + trans,trans-Farnesyl diphosphate <=> Heme O + Diphosphate (R07411, EC 2.5.1.141). Catalysed by heme o synthase: 123132076, 123136105, 123143613, 123166069.
  Heme O => Heme A. Heme O + H2O + 2 Acceptor <=> Heme A + 2 Reduced acceptor (R07412, EC 1.17.99.9). Catalysed by heme a synthase: 123151936, 123160967, 123169072.
  GTP => 7,8-Dihydroneopterin 3'-triphosphate. GTP + H2O <=> 7,8-Dihydroneopterin 3'-triphosphate + Formate (R00424, EC 3.5.4.16). Catalysed by GTP cyclohydrolase IA: 100136991, 100137009, 123128213, 123190641.
  4-Methyl-5-(2-phosphooxyethyl)thiazole + 4-Amino-5-hydroxymethyl-2-methylpyrimidine diphosphate => Thiamin monophosphate. 4-Amino-5-hydroxymethyl-2-methylpyrimidine diphosphate + 4-Methyl-5-(2-phosphooxyethyl)thiazole <=> Diphosphate + Thiamin monophosphate (R03223, EC 2.5.1.3). Catalysed by hydroxymethylpyrimidine kinase / phosphomethylpyrimidine kinase / thiamine-phosphate diphosphorylase: 123132472, 123136540, 123144049.
  Menaquinone => Menaquinol. Menaquinone + H+ + NADH <=> Menaquinol + NAD+ (R02964, EC 1.6.5.2). Catalysed by NAD(P)H dehydrogenase (quinone): 123041286, 123043477, 123043824, 123048813, 123049278, 123049279, 123051690, 123061454, 123062269, 123071027, 123079401, 123081838, 123094951, 123100024, 123105020, 123113309, 123119003, 123122824, 123138602, 123152487, 123153312, 123161194, 123161883, 123168358, 123169998, 123180873, 123182518, 123184820, 123184821, 123185340, 123185341, 123185342, 123185343.
  NAD+ => NADP+. ATP + NAD+ <=> ADP + NADP+ (R00104, EC 2.7.1.23). Catalysed by NAD+ kinase: 123054233, 123063491, 123080776, 123086705, 123091314, 123096290, 123103528, 123111746, 123121306, 123130962, 123181865.
  Dihydrofolate <=> Folate. Dihydrofolate + NAD+ <=> Folate + NADH + H+ (R02235, EC 1.5.1.3). Catalysed by dihydrofolate reductase / thymidylate synthase: 123047147, 123054960, 123190811.
  Folate => Tetrahydrofolate. Tetrahydrofolate + 2 NAD+ <=> Folate + 2 NADH + 2 H+ (R00937, EC 1.5.1.3). Catalysed by dihydrofolate reductase / thymidylate synthase: 123047147, 123054960, 123190811.
  Tetrahydrofolate <=> THF-L-glutamate. ATP + Tetrahydrofolate + L-Glutamate <=> ADP + Orthophosphate + THF-L-glutamate (R00942, EC 6.3.2.17). Catalysed by folylpolyglutamate synthase: 100049051, 123099239, 123181205.
  Folate => Tetrahydrofolate. Tetrahydrofolate + 2 NADP+ <=> Folate + 2 NADPH + 2 H+ (R00940, EC 1.5.1.3). Catalysed by dihydrofolate reductase / thymidylate synthase: 123047147, 123054960, 123190811.
  Dihydrofolate <=> Folate. Dihydrofolate + NADP+ <=> Folate + NADPH + H+ (R02236, EC 1.5.1.3). Catalysed by dihydrofolate reductase / thymidylate synthase: 123047147, 123054960, 123190811.
  UDP-glucuronate <=> UDP-D-galacturonate (R01385, EC 5.1.3.6). Catalysed by UDP-glucuronate 4-epimerase: 123085283, 123092761, 123098055, 123104284, 123112539, 123122039, 123128732, 123139001, 123145863, 123151344, 123151639, 123159316, 123160647, 123166577, 123168112.
  4-Amino-5-hydroxymethyl-2-methylpyrimidine => 4-Amino-2-methyl-5-(phosphooxymethyl)pyrimidine. ATP + 4-Amino-5-hydroxymethyl-2-methylpyrimidine <=> ADP + 4-Amino-2-methyl-5-(phosphooxymethyl)pyrimidine (R03471, EC 2.7.1.49). Catalysed by hydroxymethylpyrimidine kinase / phosphomethylpyrimidine kinase / thiamine-phosphate diphosphorylase: 123132472, 123136540, 123144049.
  5-(2-Hydroxyethyl)-4-methylthiazole => 4-Methyl-5-(2-phosphooxyethyl)thiazole. ATP + 5-(2-Hydroxyethyl)-4-methylthiazole <=> ADP + 4-Methyl-5-(2-phosphooxyethyl)thiazole (R04448, EC 2.7.1.50). Catalysed by hydroxyethylthiazole kinase: 123063340, 123063347, 123066482, 123072322, 123080553, 123080574.
  Enzyme N6-(dihydrolipoyl)lysine <=> Enzyme N6-(lipoyl)lysine. Enzyme N6-(dihydrolipoyl)lysine + NAD+ <=> Enzyme N6-(lipoyl)lysine + NADH + H+ (R07618, EC 1.8.1.4). Catalysed by dihydrolipoyl dehydrogenase: 123038214, 123038886, 123108104, 123113336, 123114079, 123180227, 123180580, 123180603, 123189229.
  Pyridoxal <=> Pyridoxal phosphate. Pyridoxal phosphate + H2O <=> Pyridoxal + Orthophosphate (R00173, EC 3.1.3.74). Catalysed by pyridoxal phosphate phosphatase PHOSPHO2: 123061420, 123070061, 123078516, 123152356, 123154547, 123158339, 123160954, 123166781.
  Pyridoxal <=> Pyridoxal phosphate. ATP + Pyridoxal <=> ADP + Pyridoxal phosphate (R00174, EC 2.7.1.35). Catalysed by pyridoxine kinase: 123110491.
  L-Methionine => S-Adenosyl-L-methionine. Orthophosphate + Diphosphate + S-Adenosyl-L-methionine <=> ATP + L-Methionine + H2O (R00177, EC 2.5.1.6). Catalysed by S-adenosylmethionine synthetase: 100146080, 123048309, 123061198, 123069861, 123078269, 123127932, 123127933, 123136783, 123137699, 123137700, 123145026, 123145027.
  Nicotinamide => Nicotinate. Nicotinamide + H2O <=> Nicotinate + Ammonia (R01268, EC 3.5.1.19). Catalysed by nicotinamidase: 123127653, 123137407, 123144753.
  Nicotinate => Nicotinate D-ribonucleotide. Nicotinate D-ribonucleotide + Diphosphate + ADP + Orthophosphate <=> Nicotinate + 5-Phospho-alpha-D-ribose 1-diphosphate + ATP + H2O + H+ (R01724, EC 6.3.4.21). Catalysed by nicotinate phosphoribosyltransferase: 123045470, 123053315, 123087749, 123114187, 123123673, 123189215.
  Pyridoxine <=> Pyridoxine phosphate. ATP + Pyridoxine <=> ADP + Pyridoxine phosphate (R01909, EC 2.7.1.35). Catalysed by pyridoxine kinase: 123110491.
  Pyridoxine <=> Pyridoxine phosphate. Pyridoxine + Orthophosphate <=> Pyridoxine phosphate + H2O (R01911, EC 3.1.3.74). Catalysed by pyridoxal phosphate phosphatase PHOSPHO2: 123061420, 123070061, 123078516, 123152356, 123154547, 123158339, 123160954, 123166781.
  3-(4-Hydroxyphenyl)pyruvate => Homogentisate. 3-(4-Hydroxyphenyl)pyruvate + Oxygen <=> Homogentisate + CO2 (R02521, EC 1.13.11.27). Catalysed by 4-hydroxyphenylpyruvate dioxygenase: 123075985, 123132423, 123136502, 123166129, 780622.
  L-Cysteine => [Enzyme]-S-sulfanylcysteine. [Enzyme]-cysteine + L-Cysteine <=> [Enzyme]-S-sulfanylcysteine + L-Alanine (R07460, EC 2.8.1.7). Catalysed by cysteine desulfurase: 123103523, 123111738, 123121291.
  THF-polyglutamate <=> THF-polyglutamate. ATP + THF-polyglutamate(n) + L-Glutamate <=> ADP + Orthophosphate + THF-polyglutamate(n+1) (R04241, EC 6.3.2.17). Catalysed by folylpolyglutamate synthase: 100049051, 123099239, 123181205.
  THF-polyglutamate => Tetrahydrofolate. THF-polyglutamate + (n-1) H2O <=> Tetrahydrofolate + (n-1) L-Glutamate (R04242, EC 3.4.19.9). Catalysed by gamma-glutamyl hydrolase: 123182645.

## Modules complete in this genome
  Tocopherol/tocotorienol biosynthesis, homogentisate + phytyl/geranylgeranyl-PP => tocopherol/tocotorienol (M00112)
  Riboflavin biosynthesis, plants and bacteria, GTP => riboflavin/FMN/FAD (M00125)
  Adenine ribonucleotide biosynthesis, IMP => ADP,ATP (M00049)
  Pyrimidine ribonucleotide biosynthesis, UMP => UDP/UTP,CDP/CTP (M00052)
  Ascorbate biosynthesis, plants, fructose-6P => ascorbate (M00114)
  NAD biosynthesis, aspartate => quinolinate => NAD (M00115)
  Glutathione biosynthesis, glutamate => glutathione (M00118)
  Coenzyme A biosynthesis, pantothenate => CoA (M00120)
  Heme biosynthesis, plants and bacteria, glutamate => heme (M00121)
  Biotin biosynthesis, pimeloyl-ACP/CoA => biotin (M00123)
  Lipoic acid biosynthesis, plants and bacteria, octanoyl-ACP => dihydrolipoyl-E2/H (M00881)
  Lipoic acid biosynthesis, eukaryotes, octanoyl-ACP => dihydrolipoyl-H (M00882)
  Phylloquinone biosynthesis, chorismate (+ phytyl-PP) => phylloquinol (M00932)
  Plastoquinone biosynthesis, homogentisate + solanesyl-PP => plastoquinol (M00933)
  Pyridoxal phosphate biosynthesis, R5P + glyceraldehyde-3P + glutamine => pyridoxal-P (M00916)
  Thiamine biosynthesis, plants, AIR (+ NAD+) => TMP/thiamine/TPP (M00897)
